chlorogenic acid biosynthesis II in Bacteroides caecimuris
Subsystem of I48 (AGStecher/OMM12-Resource), a genome-scale metabolic model of Bacteroides caecimuris. It holds 6 reactions and 2 genes.

- ATP + CoA + 4-Coumarate => H+ + AMP + PPi + 4-Coumaroyl-CoA in the cytosol. 4-Coumarate:CoA ligase (AMP-forming) (EC 6.2.1.12), encoded by QQR15931_1. KEGG R01616; MetaNetX MNXR94998.
- ATP + CoA + Caffeate => H+ + AMP + PPi + Caffeoyl-CoA in the cytosol. Caffeate:CoA ligase (AMP-forming) (EC 6.2.1.12), encoded by QQR15931_1. KEGG R01943; MetaNetX MNXR96446.
- ATP + CoA + Ferulate => H+ + AMP + PPi + Feruloyl-CoA in the cytosol. Ferulate:CoA ligase (AMP-forming) (EC 6.2.1.34), encoded by QQR15931_1 or QQR16101_1. KEGG R02194; MetaNetX MNXR99582.
- ATP + CoA + Sinapate => H+ + AMP + PPi + Sinapoyl-CoA in the cytosol. Sinapate:CoA ligase (AMP-forming) (EC 6.2.1.12), encoded by QQR15931_1. KEGG R02221; MetaNetX MNXR107386.
- ATP + CoA + (E)-Cinnamate => H+ + AMP + PPi + Cinnamoyl-CoA in the cytosol. trans-Cinnamate:CoA ligase (AMP-forming) (EC 6.2.1.12), encoded by QQR15931_1. KEGG R02255; MetaNetX MNXR107411.
- ATP + CoA + 5-Hydroxyferulate => AMP + PPi + 5-Hydroxyferuloyl-CoA in the cytosol. 4-coumarate:CoA ligase (AMP-forming) (EC 6.2.1.12), encoded by QQR15931_1. KEGG R06583; MetaNetX MNXR110369.